One subsystem of SRR9222136.asm1 (Gibbons-Lab/2021_microbiome_course_data), a genome-scale metabolic model of an organism or community that the file does not name: 3 reactions and 5 genes.
The model file names no subsystems; reactions are grouped by the subsystem or pathway that their identifiers have in BiGG, VMH, KEGG or MetaCyc, so a group may be only a fragment of its pathway.

- Hydrogen [extracellular space] + 2 H+ [cytosol] + Menaquinone 6 [cytosol] → 2 H+ [extracellular space] + Menaquinol 6 [cytosol]. HYDA1, encoded by k141_46_16 and k141_46_17 and k141_46_19.
- D-Lactate + Menaquinone 6 → Menaquinol 6 + Pyruvate in the cytosol. LDH D1, encoded by k141_59_174.
- 3 H+ [cytosol] + Menaquinone 6 [cytosol] + Nicotinamide adenine dinucleotide phosphate - reduced [cytosol] → 2 H+ [extracellular space] + Menaquinol 6 [cytosol] + Nicotinamide adenine dinucleotide phosphate [cytosol]. NDH 1, encoded by k141_73_301.

Subsystem: Respiratory chain